tetrahydrofolate biosynthesis II in an organism or community that the file does not name
Subsystem of GCA_014931415.1 (dienerlab/2026_strain_course), a genome-scale metabolic model of an organism or community that the file does not name. It holds 4 reactions and 2 genes.

1. 10-Formyltetrahydrofolate:L-glutamate ligase (ADP-forming) (rxn01210_c0), EC 6.3.2.12
   ATP + L-Glutamate + 10-Formyltetrahydrofolate → Phosphate + H+ + ADP + 10-Formyl-THF-L-glutamate  (cytosol)
   Genes: CP063121_1_1667

2. 2-amino-4-hydroxy-6-hydroxymethyl-7,8-dihydropteridine:4-aminobenzoate 2-amino-4-hydroxydihydropteridine-6-methenyltransferase (rxn02200_c0), EC 2.5.1.15
   ABEE + 6-hydroxymethyl dihydropterin → H2O + Dihydropteroate  (cytosol)
   Genes: CP063121_1_1381

3. 7,8-dihydropteroate:L-glutamate ligase (ADP-forming) (rxn01603_c0), EC 6.3.2.12
   ATP + L-Glutamate + Dihydropteroate → Phosphate + H+ + ADP + Dihydrofolate  (cytosol)
   Genes: CP063121_1_1667

4. 2-amino-4-hydroxy-6-hydroxymethyl-7,8-dihydropteridine-diphosphate:4-aminobenzoate 2-amino-4-hydroxydihydropteridine-6-methenyltransferase (rxn02201_c0), EC 2.5.1.15
   ABEE + 2-Amino-4-hydroxy-6-hydroxymethyl-7-8-dihydropteridinediphosphate → PPi + H+ + Dihydropteroate  (cytosol)
   Genes: CP063121_1_1381

Genes: CP063121_1_1667, CP063121_1_1381